# Cardiolipin Biosynthesis CL(22:6(4Z,7Z,10Z,13Z,16Z,19Z)/16:1(9Z)/18:1(9Z)/16:1(9Z)) (SMP0317217)

Organism: Mus musculus
Category: Metabolite Pathway / Metabolic

## Summary
Cardiolipin (CL) is an important component of the inner mitochondrial membrane where it constitutes about 20% of the total lipid composition. It is essential for the optimal function of numerous enzymes that are involved in mitochondrial energy metabolism (Wikipedia). Cardiolipin biosynthesis occurs mainly in the mitochondria, but there also exists an alternative synthesis route for CDP-diacylglycerol that takes place in the endoplasmic reticulum. This second route may supplement this pathway. All membrane-localized enzymes are coloured dark green in the image. First, dihydroxyacetone phosphate (or glycerone phosphate) from glycolysis is used by the cytosolic enzyme glycerol-3-phosphate dehydrogenase [NAD(+)] to synthesize sn-glycerol 3-phosphate. Second, the mitochondrial outer membrane enzyme glycerol-3-phosphate acyltransferase esterifies an acyl-group to the sn-1 position of sn-glycerol 3-phosphate to form 1-acyl-sn-glycerol 3-phosphate (lysophosphatidic acid or LPA). Third, the enzyme 1-acyl-sn-glycerol-3-phosphate acyltransferase converts LPA into phosphatidic acid (PA or 1,2-diacyl-sn-glycerol 3-phosphate) by esterifying an acyl-group to the sn-2 position of the glycerol backbone. PA is then transferred to the inner mitochondrial membrane to continue cardiolipin synthesis. Fourth, magnesium-dependent phosphatidate cytidylyltransferase catalyzes the conversion of PA into CDP-diacylglycerol. Fifth, CDP-diacylglycerol--glycerol-3-phosphate 3-phosphatidyltransferase synthesizes phosphatidylglycerophosphate (PGP). Sixth, phosphatidylglycerophosphatase and protein-tyrosine phosphatase dephosphorylates PGP to form phosphatidylglycerol (PG). Last, cardiolipin synthase catalyzes the synthesis of cardiolipin by transferring a phosphatidyl group from a second CDP-diacylglycerol to PG. It requires a divalent metal cation cofactor.

## References
PMID 3027100, PMID 3755721, PMID 3015943, PMID 1721057, PMID 16682971, PMID 16141072